One subsystem of iMA1267 (SBGlab/SBG_GEMs), a genome-scale metabolic model of an organism or community that the file does not name: 13 reactions and 13 genes.
The model file names no subsystems; reactions are grouped by the subsystem or pathway that their identifiers have in BiGG, VMH, KEGG or MetaCyc, so a group may be only a fragment of its pathway.

1. enolase, EC 4.2.1.11
   D Glycerate 2 phosphate <-> H2O + Phosphoenolpyruvate  (cytosol)
   Genes: ORM49060.1 [ORM49060_._1]

2. pyruvate kinase, EC 2.7.1.40
   ADP + H + Phosphoenolpyruvate -> ATP + Pyruvate  (cytosol)
   Genes: ORM50210.1 [ORM50210_._1] or ORM46552.1 [ORM46552_._1]

3. pyruvate dehydrogenase, EC 1.2.1, 1.2.1.51, 1.2.4.1
   CoA + NAD+ + Pyruvate -> Acetyl CoA + CO2 + Nicotinamide adenine dinucleotide reduced  (cytosol)

4. phosphoenolpyruvate synthase, EC 2.7.9.2
   ATP + H2O + Pyruvate -> AMP + 2 H + Phosphoenolpyruvate + Phosphate  (cytosol)
   Genes: ORM50033.1 [ORM50033_._1]

5. fructose bisphosphate aldolase, EC 4.1.2.13
   D Fructose 1 6 bisphosphate <-> Dihydroxyacetone phosphate + Glyceraldehyde 3 phosphate  (cytosol)
   Genes: ORM47708.1 [ORM47708_._1]

6. triose phosphate isomerase, EC 5.3.1.1
   Dihydroxyacetone phosphate <-> Glyceraldehyde 3 phosphate  (cytosol)
   Genes: ORM49399.1 [ORM49399_._1]

7. glyceraldehyde 3 phosphate dehydrogenase, EC 1.2.1.12, 1.2.1.59
   Glyceraldehyde 3 phosphate + NAD+ + Phosphate <-> 3 Phospho D glyceroyl phosphate + H + Nicotinamide adenine dinucleotide reduced  (cytosol)
   Genes: ORM46637.1 [ORM46637_._1] or ORM49942.1 [ORM49942_._1]

8. phosphoglycerate kinase, EC 2.7.2.3
   3 Phospho D glycerate + ATP <-> 3 Phospho D glyceroyl phosphate + ADP  (cytosol)
   Genes: ORM47705.1 [ORM47705_._1]

9. fructose bisphosphatase, EC 3.1.3.11
   D Fructose 1 6 bisphosphate + H2O -> D Fructose 6 phosphate + Phosphate  (cytosol)
   Genes: ORM48271.1 [ORM48271_._1]

10. glucose 6 phosphate isomerase, EC 5.3.1.9
   D Glucose 6 phosphate <-> D Fructose 6 phosphate  (cytosol)
   Genes: ORM47377.1 [ORM47377_._1]

11. hexokinase D glucoseATP, EC 2.7.1.1, 2.7.1.2
   ATP + D Glucose -> ADP + D Glucose 6 phosphate + H  (cytosol)
   Genes: ORM46639.1 [ORM46639_._1]

12. phosphoglycerate mutase, EC 5.4.2.1, 5.4.2.11, 5.4.2.12
   D Glycerate 2 phosphate <-> 3 Phospho D glycerate  (cytosol)
   Genes: ORM48296.1 [ORM48296_._1]

13. glucose 1 phosphate adenylyltransferase, EC 2.7.7.27
   ATP + D Glucose 1 phosphate + H -> ADPglucose + Diphosphate  (cytosol)

Genes: ORM49060.1, ORM47708.1, ORM48271.1, ORM46637.1, ORM49942.1, ORM46639.1, ORM47377.1, ORM47705.1, ORM48296.1, ORM50033.1, ORM50210.1, ORM46552.1, ORM49399.1

Subsystem: Glycolysis / Gluconeogenesis